metaCyc (sthiele/pyasp): sphingolipid recycling and degradation (yeast)
Organism: an organism or community that the file does not name
5 reactions.
The model file names no subsystems; reactions are grouped by the subsystem or pathway that their identifiers have in BiGG, VMH, KEGG or MetaCyc, so a group may be only a fragment of its pathway.

- sphinganine 1-phosphate: C18H39NO5P + H2O: H2O ⇌ sphinganine: C18H40NO2 + phosphate: HO4P in the CCO-CYTOSOL. 3-sn-phosphatidate phosphohydrolase, no gene assigned.
- phytosphingosine-1-P: C18H39NO6P + H2O: H2O ⇌ 4-hydroxysphinganine: C18H40NO3 + phosphate: HO4P in the CCO-CYTOSOL. PHS-1-P phosphatase, no gene assigned.
- 4-hydroxysphinganine: C18H40NO3 + ATP: C10H13N5O13P3 ⇌ 2 H+: H + phytosphingosine-1-P: C18H39NO6P + ADP: C10H12N5O10P2 in the CCO-CYTOSOL. PHS kinase, no gene assigned.
- H2O: H2O + a phytoceramide: C19H38NO4R ⇌ 4-hydroxysphinganine: C18H40NO3 + a carboxylate: CO2R in the CCO-CYTOSOL. Phytoceramidase, no gene assigned.
- sphinganine 1-phosphate: C18H39NO5P ⇌ palmitaldehyde: C16H32O + phosphoryl-ethanolamine: C2H7NO4P in the CCO-CYTOSOL. Sphinganine-1-phosphate pamlmitaldehyde-lyase, no gene assigned.